Model Exported from COBRA Toolbox (jzavorskas/GCB_Diatom), a genome-scale metabolic model of an organism or community that the file does not name: subsystems with one or two reactions

Taurine and hypotaurine metabolism
1. acetyl-CoA:phosphate acetyltransferase, EC 2.3.1.8
   Phosphate + Acetyl-CoA ⇌ CoA + Acetylphosphate  (vegetative cytoplasm)
   Genes: A3776_RS21460
2. acetyl-CoA:phosphate acetyltransferase, EC 2.3.1.8
   Phosphate + Acetyl-CoA ⇌ CoA + Acetylphosphate  (heterocyst cytoplasm)
   Genes: A3776_RS21460

Lysine degradation
1. L-lysine carboxy-lyase (cadaverine-forming), EC 4.1.1.18
   L-Lysine + H+ → CO2 + Cadaverine  (vegetative cytoplasm)
   Genes: A3776_RS16925
2. L-lysine carboxy-lyase (cadaverine-forming), EC 4.1.1.18
   H+ + L-Lysine → CO2 + Cadaverine  (heterocyst cytoplasm)
   Genes: A3776_RS16925

Flavone and Flavonol Biosynthesis
1. quercetin:oxygen 2,3-oxidoreductase (decyclizing), EC 1.13.11.24
   O2 + H+ + Quercetin → CO + 2-Protocatechoylphloroglucinolcarboxylate  (vegetative cytoplasm)
   Genes: A3776_RS18565
2. quercetin:oxygen 2,3-oxidoreductase (decyclizing), EC 1.13.11.24
   H+ + O2 + Quercetin → CO + 2-Protocatechoylphloroglucinolcarboxylate  (heterocyst cytoplasm)
   Genes: A3776_RS18565

Tyrosine metabolism
1. 5-Oxopent-3-ene-1,2,5-tricarboxylate carboxy-lyase, EC 4.1.1.68
   H+ + 5-Carboxy-2-oxohept-3-enedioate → CO2 + 2-Oxohept-3-enedioate  (vegetative cytoplasm)
   Genes: A3776_RS10650
2. 5-Oxopent-3-ene-1,2,5-tricarboxylate carboxy-lyase, EC 4.1.1.68
   H+ + 5-Carboxy-2-oxohept-3-enedioate → CO2 + 2-Oxohept-3-enedioate  (heterocyst cytoplasm)
   Genes: A3776_RS10650

Atrazine degradation
1. biuret amidohydrolase, EC 3.5.1.84
   H2O + Biuret → NH3 + Allophanate  (vegetative cytoplasm)
   Genes: A3776_RS09120
2. biuret amidohydrolase, EC 3.5.1.84
   H2O + Biuret → NH3 + Allophanate  (heterocyst cytoplasm)
   Genes: A3776_RS09120

Selenocompound metabolism
1. NADPH:oxidized-thioredoxin oxidoreductase, EC 1.6.4.5, 1.8.1.9
   NADPH + H+ + trdox → NADP + trdrd  (vegetative cytoplasm)
   Genes: A3776_RS02150 or A3776_RS13950
2. NADPH:oxidized-thioredoxin oxidoreductase, EC 1.6.4.5, 1.8.1.9
   H+ + NADPH + trdox → NADP + trdrd  (heterocyst cytoplasm)
   Genes: A3776_RS02150 or A3776_RS13950

Zeatin biosynthesis
1. rxn07865, EC 2.4.1.-
   UDP-glucose + Dihydrozeatin ⇌ UDP + Dihydrozeatin-O-glucoside  (vegetative cytoplasm)
   Genes: A3776_RS11375
2. rxn07865, EC 2.4.1.-
   UDP-glucose + Dihydrozeatin ⇌ UDP + Dihydrozeatin-O-glucoside  (heterocyst cytoplasm)
   Genes: A3776_RS11375

Phosphonate and phosphinate metabolism
1. acetyl-CoA:phosphinothricin N-acetyltransferase, EC 2.3.1.183
   Acetyl-CoA + Phosphinothricin ⇌ CoA + H+ + N-Acetylphinothricin  (vegetative cytoplasm)
   Genes: A3776_RS07245
2. acetyl-CoA:phosphinothricin N-acetyltransferase, EC 2.3.1.183
   Acetyl-CoA + Phosphinothricin ⇌ H+ + CoA + N-Acetylphinothricin  (heterocyst cytoplasm)
   Genes: A3776_RS07245

Carbon fixation pathways in prokaryotes
1. 3-hydroxypropionate:NADP+ oxidoreductase, EC 1.1.1.-, 1.1.1.298
   NADP + Hydracrylic acid ⇌ NADPH + H+ + 3-Oxopropanoate  (vegetative cytoplasm)
   Genes: A3776_RS20660
2. 3-hydroxypropionate:NADP+ oxidoreductase, EC 1.1.1.-, 1.1.1.298
   NADP + Hydracrylic acid ⇌ H+ + NADPH + 3-Oxopropanoate  (heterocyst cytoplasm)
   Genes: A3776_RS20660

Retinol metabolism
1. all-trans-8'-apo-beta-carotenal:oxygen 15,15'-oxidoreductase (bond-cleaving), EC 1.13.11.75, 1.14.99.41
   O2 + 8'-Apo-beta-caroten-8'-al → Retinal + (2E,4E,6E)-2,6-Dimethylocta-2,4,6-trienedial  (vegetative cytoplasm)
   Genes: A3776_RS04775
2. all-trans-8'-apo-beta-carotenal:oxygen 15,15'-oxidoreductase (bond-cleaving), EC 1.13.11.75, 1.14.99.41
   O2 + 8'-Apo-beta-caroten-8'-al → Retinal + (2E,4E,6E)-2,6-Dimethylocta-2,4,6-trienedial  (heterocyst cytoplasm)
   Genes: A3776_RS04775

Arabinogalactan biosynthesis
1. RXN-11078, EC 2.4.2.-, 2.4.2.45
   PRPP + Decaprenol phosphate ⇌ PPi + decaprenylphosphoryl-beta-D-5-phosphoribose  (vegetative cytoplasm)
   Genes: A3776_RS16875
2. RXN-11078, EC 2.4.2.-, 2.4.2.45
   PRPP + Decaprenol phosphate ⇌ PPi + decaprenylphosphoryl-beta-D-5-phosphoribose  (heterocyst cytoplasm)
   Genes: A3776_RS16875

zeatin biosynthesis
1. RXN-4737, EC 2.4.1.-
   UDP-glucose + dihydrozeatin-9-N-glucoside ⇌ UDP + dihydrozeatin-9-N-glucoside-O-glucoside  (vegetative cytoplasm)
   Genes: A3776_RS11375
2. RXN-4737, EC 2.4.1.-
   UDP-glucose + dihydrozeatin-9-N-glucoside ⇌ UDP + dihydrozeatin-9-N-glucoside-O-glucoside  (heterocyst cytoplasm)
   Genes: A3776_RS11375